Pathway: 2-Oxocarboxylic acid metabolism - Limnohabitans sp. 103DPR2
KEGG pathway lim01210
Organism: Limnohabitans sp. 103DPR2 (Prokaryotes > Bacteria > Betaproteobacteria > Limnohabitans)
Derived from the reference map by orthology, which does not show that the pathway is active here.
Class: Pathway map

2-Oxocarboxylic acids, also called 2-oxo acids and alpha-keto acids, are the most elementary set of metabolites that includes pyruvate (2-oxopropanoate), 2-oxobutanoate, oxaloacetate (2-oxosuccinate) and 2-oxoglutarate. This diagram illustrates the architecture of chain extension and modification reaction modules for 2-oxocarboxylic acids. The chain extension module RM001 is a tricarboxylic pathway where acetyl-CoA derived carbon is used to extend the chain length by one. The chain modification modules RM002 (including RM032) and RM033, together with a reductive amination step (RC00006 or RC00036), generate basic and branched-chain amino acids, respectively. The modification module RM030 is used in the biosynthesis of glucosinolates, a class of plant secondary metabolites, for conversion to oxime followed by addition of thio-glucose moiety. Furthermore, the chain extension from 2-oxoadipate to 2-oxosuberate is followed by coenzyme B biosynthesis in methonogenic archaea.

## Valine/isoleucine biosynthesis, pyruvate => valine / 2-oxobutanoate => isoleucine (module M00019, complete in this genome)
Step 1: Pyruvate => (S)-2-Acetolactate. (S)-2-Acetolactate + CO2 <=> 2 Pyruvate (R00226, EC 2.2.1.6). Catalysed by acetolactate synthase I/II/III large subunit: mdlC (L103DPR2_00961), ilvI_1 (L103DPR2_01562), ilvI_2 (L103DPR2_02014); acetolactate synthase I/III small subunit: ilvH (L103DPR2_01563).
Step 2: (S)-2-Acetolactate <=> 3-Hydroxy-3-methyl-2-oxobutanoic acid (R05071, EC 1.1.1.86). Catalysed by ketol-acid reductoisomerase: ilvC (L103DPR2_01564).
Step 3: 3-Hydroxy-3-methyl-2-oxobutanoic acid => (R)-2,3-Dihydroxy-3-methylbutanoate. (R)-2,3-Dihydroxy-3-methylbutanoate + NADP+ <=> 3-Hydroxy-3-methyl-2-oxobutanoic acid + NADPH + H+ (R04440, EC 1.1.1.86). Catalysed by ketol-acid reductoisomerase: ilvC.
- Alternative to steps 2-3: (S)-2-Acetolactate => (R)-2,3-Dihydroxy-3-methylbutanoate. (R)-2,3-Dihydroxy-3-methylbutanoate + NADP+ <=> (S)-2-Acetolactate + NADPH + H+ (R04439, EC 1.1.1.86). Catalysed by ketol-acid reductoisomerase: ilvC.
Step 4: (R)-2,3-Dihydroxy-3-methylbutanoate => 3-Methyl-2-oxobutanoic acid. (R)-2,3-Dihydroxy-3-methylbutanoate <=> 3-Methyl-2-oxobutanoic acid + H2O (R04441, EC 4.2.1.9). Catalysed by dihydroxy-acid dehydratase: ilvD (L103DPR2_02111).
Step 5: 3-Methyl-2-oxobutanoic acid <=> L-Valine. L-Valine + 2-Oxoglutarate <=> 3-Methyl-2-oxobutanoic acid + L-Glutamate (R01214, EC 2.6.1.42). Catalysed by branched-chain amino acid aminotransferase: ilvE (L103DPR2_00419).
Step 6: New starting compound: 2-Oxobutanoate => (S)-2-Aceto-2-hydroxybutanoate. Pyruvate + 2-Oxobutanoate <=> (S)-2-Aceto-2-hydroxybutanoate + CO2 (R08648, EC 2.2.1.6). Catalysed by acetolactate synthase I/II/III large subunit: mdlC, ilvI_1, ilvI_2; acetolactate synthase I/III small subunit: ilvH.
Step 7: (S)-2-Aceto-2-hydroxybutanoate <=> (R)-3-Hydroxy-3-methyl-2-oxopentanoate (R05069, EC 1.1.1.86). Catalysed by ketol-acid reductoisomerase: ilvC.
Step 8: (R)-3-Hydroxy-3-methyl-2-oxopentanoate => (R)-2,3-Dihydroxy-3-methylpentanoate. (R)-2,3-Dihydroxy-3-methylpentanoate + NADP+ <=> (R)-3-Hydroxy-3-methyl-2-oxopentanoate + NADPH + H+ (R05068, EC 1.1.1.86). Catalysed by ketol-acid reductoisomerase: ilvC.
Step 9: (R)-2,3-Dihydroxy-3-methylpentanoate => (S)-3-Methyl-2-oxopentanoic acid. (R)-2,3-Dihydroxy-3-methylpentanoate <=> (S)-3-Methyl-2-oxopentanoic acid + H2O (R05070, EC 4.2.1.9). Catalysed by dihydroxy-acid dehydratase: ilvD.
Step 10: (S)-3-Methyl-2-oxopentanoic acid <=> L-Isoleucine. L-Isoleucine + 2-Oxoglutarate <=> (S)-3-Methyl-2-oxopentanoic acid + L-Glutamate (R02199, EC 2.6.1.42). Catalysed by branched-chain amino acid aminotransferase: ilvE.

## Citrate cycle, first carbon oxidation, oxaloacetate => 2-oxoglutarate (module M00010, complete in this genome)
Step 1: Oxaloacetate + Acetyl-CoA => Citrate. Citrate + CoA <=> Acetyl-CoA + H2O + Oxaloacetate (R00351, EC 2.3.3.1). Catalysed by citrate synthase: gltA_2 (L103DPR2_02403).
Step 2: Citrate => Isocitrate. Citrate <=> cis-Aconitate + H2O (R01325, EC 4.2.1.3). Catalysed by aconitate hydratase 2 / 2-methylisocitrate dehydratase: acnB (L103DPR2_02393). Then: Isocitrate <=> cis-Aconitate + H2O (R01900, EC 4.2.1.3). Catalysed by aconitate hydratase 2 / 2-methylisocitrate dehydratase: acnB. Alternatively: Citrate <=> Isocitrate (R01324, EC 4.2.1.3). Catalysed by aconitate hydratase 2 / 2-methylisocitrate dehydratase: acnB.
Step 3: Isocitrate => 2-Oxoglutarate. Isocitrate + NADP+ <=> Oxalosuccinate + NADPH + H+ (R01899, EC 1.1.1.42). Catalysed by isocitrate dehydrogenase: icd_1 (L103DPR2_01697), icd_2 (L103DPR2_01965). Then: Oxalosuccinate <=> 2-Oxoglutarate + CO2 (R00268, EC 1.1.1.42). Catalysed by isocitrate dehydrogenase: icd_1, icd_2. Alternatively: Isocitrate + NADP+ <=> 2-Oxoglutarate + CO2 + NADPH + H+ (R00267, EC 1.1.1.42). Catalysed by isocitrate dehydrogenase: icd_1, icd_2.

## Ornithine biosynthesis, glutamate => ornithine (module M00028, complete in this genome)
Step 1: L-Glutamate => N-Acetyl-L-glutamate. Acetyl-CoA + L-Glutamate <=> CoA + N-Acetyl-L-glutamate (R00259, EC 2.3.1.1). Catalysed by glutamate N-acetyltransferase / amino-acid N-acetyltransferase: argJ (L103DPR2_00759); amino-acid N-acetyltransferase: argA (L103DPR2_01888).
Step 2: N-Acetyl-L-glutamate => N-Acetyl-L-glutamate 5-phosphate. ATP + N-Acetyl-L-glutamate <=> ADP + N-Acetyl-L-glutamate 5-phosphate (R02649, EC 2.7.2.8). Catalysed by acetylglutamate kinase: argB (L103DPR2_00622).
Step 3: N-Acetyl-L-glutamate 5-phosphate => N-Acetyl-L-glutamate 5-semialdehyde. N-Acetyl-L-glutamate 5-semialdehyde + Orthophosphate + NADP+ <=> N-Acetyl-L-glutamate 5-phosphate + NADPH + H+ (R03443, EC 1.2.1.38). Catalysed by N-acetyl-gamma-glutamyl-phosphate reductase: argC (L103DPR2_00269).
Step 4: N-Acetyl-L-glutamate 5-semialdehyde => N-Acetylornithine. N-Acetylornithine + 2-Oxoglutarate <=> N-Acetyl-L-glutamate 5-semialdehyde + L-Glutamate (R02283, EC 2.6.1.11). Catalysed by acetylornithine/N-succinyldiaminopimelate aminotransferase: argD (L103DPR2_02390).
Step 5: N-Acetylornithine => L-Ornithine. N-Acetylornithine + L-Glutamate <=> L-Ornithine + N-Acetyl-L-glutamate (R02282, EC 2.3.1.35). Catalysed by glutamate N-acetyltransferase / amino-acid N-acetyltransferase: argJ.

## Leucine biosynthesis, 2-oxoisovalerate => 2-oxoisocaproate (module M00432, complete in this genome)
Step 1: 3-Methyl-2-oxobutanoic acid + Acetyl-CoA => alpha-Isopropylmalate. alpha-Isopropylmalate + CoA <=> Acetyl-CoA + 3-Methyl-2-oxobutanoic acid + H2O (R01213, EC 2.3.3.13). Catalysed by 2-isopropylmalate synthase: leuA (L103DPR2_01566).
Step 2: alpha-Isopropylmalate => (2R,3S)-3-Isopropylmalate. alpha-Isopropylmalate <=> 2-Isopropylmaleate + H2O (R03968, EC 4.2.1.33). Catalysed by 3-isopropylmalate/(R)-2-methylmalate dehydratase large subunit: dmdA_1 (L103DPR2_00117), leuC (L103DPR2_02406), dmdA_3 (L103DPR2_02710); 3-isopropylmalate/(R)-2-methylmalate dehydratase small subunit: dmdB (L103DPR2_00116), leuD (L103DPR2_02407), hacB (L103DPR2_02709). Then: (2R,3S)-3-Isopropylmalate <=> 2-Isopropylmaleate + H2O (R04001, EC 4.2.1.33). Catalysed by 3-isopropylmalate/(R)-2-methylmalate dehydratase large subunit: dmdA_1, leuC, dmdA_3; 3-isopropylmalate/(R)-2-methylmalate dehydratase small subunit: dmdB, leuD, hacB.
Step 3: (2R,3S)-3-Isopropylmalate => 4-Methyl-2-oxopentanoate. (2R,3S)-3-Isopropylmalate + NAD+ <=> (2S)-2-Isopropyl-3-oxosuccinate + NADH + H+ (R04426, EC 1.1.1.85). Catalysed by 3-isopropylmalate dehydrogenase: leuB (L103DPR2_02408). Then: 4-Methyl-2-oxopentanoate + CO2 <=> (2S)-2-Isopropyl-3-oxosuccinate (R01652). Non-enzymatic.

## Isoleucine biosynthesis, pyruvate => 2-oxobutanoate (module M00535, partly present)
Step 1: Pyruvate => (R)-2-Methylmalate. Reaction R07399. No gene is listed for this step.
Step 2: (R)-2-Methylmalate => 2-Methylmaleate. (R)-2-Methylmalate <=> 2-Methylmaleate + H2O (R03896, EC 4.2.1.35). Catalysed by 3-isopropylmalate/(R)-2-methylmalate dehydratase large subunit: dmdA_1, leuC, dmdA_3; 3-isopropylmalate/(R)-2-methylmalate dehydratase small subunit: dmdB, leuD, hacB.
Step 3: 2-Methylmaleate => D-erythro-3-Methylmalate. 2-Methylmaleate + H2O <=> D-erythro-3-Methylmalate (R03898, EC 4.2.1.35). Catalysed by 3-isopropylmalate/(R)-2-methylmalate dehydratase large subunit: dmdA_1, leuC, dmdA_3; 3-isopropylmalate/(R)-2-methylmalate dehydratase small subunit: dmdB, leuD, hacB.
Step 4: D-erythro-3-Methylmalate => 2-Oxobutanoate. 2-Oxobutanoate + CO2 + NADH + H+ <=> D-erythro-3-Methylmalate + NAD+ (R00994, EC 1.1.1.85). Catalysed by 3-isopropylmalate dehydrogenase: leuB.

## Further reactions
- L-Aspartate => 4-Phospho-L-aspartate. ATP + L-Aspartate <=> ADP + 4-Phospho-L-aspartate (R00480, EC 2.7.2.4). Catalysed by aspartate kinase: lysC (L103DPR2_02211).
- 4-Phospho-L-aspartate => L-Aspartate 4-semialdehyde. L-Aspartate 4-semialdehyde + Orthophosphate + NADP+ <=> 4-Phospho-L-aspartate + NADPH + H+ (R02291, EC 1.2.1.11). Catalysed by aspartate-semialdehyde dehydrogenase: asd (L103DPR2_02409).
- 2-Oxoglutarate <=> L-Glutamate. L-Alanine + 2-Oxoglutarate <=> Pyruvate + L-Glutamate (R00258, EC 2.6.1.2). Catalysed by alanine-synthesizing transaminase: alaA (L103DPR2_02022).
- 2-Oxoglutarate => Succinyl-CoA. 2-Oxoglutarate + CoA + NAD+ <=> Succinyl-CoA + CO2 + NADH + H+ (R08549, EC 1.2.1.105). Catalysed by 2-oxoglutarate dehydrogenase E1 component: sucA (L103DPR2_01847); dihydrolipoyl dehydrogenase: lpd (L103DPR2_01845), lpdA (L103DPR2_01851); 2-oxoglutarate dehydrogenase E2 component (dihydrolipoamide succinyltransferase): sucB (L103DPR2_01846).
- 2-Oxoadipate => Glutaryl-CoA. 2-Oxoadipate + CoA + NAD+ <=> Glutaryl-CoA + CO2 + NADH + H+ (R01933, EC 1.2.1.-). Catalysed by dihydrolipoyl dehydrogenase: lpd, lpdA; 2-oxoglutarate dehydrogenase E2 component (dihydrolipoamide succinyltransferase): sucB.
- 2-Oxoadipate <=> L-2-Aminoadipate. L-2-Aminoadipate + 2-Oxoglutarate <=> 2-Oxoadipate + L-Glutamate (R01939, EC 2.6.1.39). Catalysed by 2-aminoadipate transaminase: lysN (L103DPR2_02084).
- Pyruvate => Acetyl-CoA. Pyruvate + CoA + NAD+ <=> Acetyl-CoA + CO2 + NADH + H+ (R00209, EC 1.2.1.104). Catalysed by pyruvate dehydrogenase E1 component: aceE (L103DPR2_01853); dihydrolipoyl dehydrogenase: lpd, lpdA; pyruvate dehydrogenase E2 component (dihydrolipoyllysine-residue acetyltransferase): aceF (L103DPR2_01852).
- 3-Methyl-2-oxobutanoic acid => 2-Methylpropanoyl-CoA. 3-Methyl-2-oxobutanoic acid + CoA + NAD+ <=> 2-Methylpropanoyl-CoA + CO2 + NADH + H+ (R01210, EC 1.2.1.25). Catalysed by dihydrolipoyl dehydrogenase: lpd, lpdA.
- 2-Oxobutanoate <=> (S)-2-Aminobutanoate. (S)-2-Aminobutanoate + 2-Oxoglutarate <=> 2-Oxobutanoate + L-Glutamate (R10991, EC 2.6.1.42). Catalysed by branched-chain amino acid aminotransferase: ilvE.
- (S)-3-Methyl-2-oxopentanoic acid => (S)-2-Methylbutanoyl-CoA. (S)-3-Methyl-2-oxopentanoic acid + CoA + NAD+ <=> (S)-2-Methylbutanoyl-CoA + CO2 + NADH + H+ (R03171, EC 1.2.1.25). Catalysed by dihydrolipoyl dehydrogenase: lpd, lpdA.
- alpha-Isopropylmalate => (2R,3S)-3-Isopropylmalate. (2R,3S)-3-Isopropylmalate <=> alpha-Isopropylmalate (R10170, EC 4.2.1.33). Catalysed by 3-isopropylmalate/(R)-2-methylmalate dehydratase large subunit: dmdA_1, leuC, dmdA_3; 3-isopropylmalate/(R)-2-methylmalate dehydratase small subunit: dmdB, leuD, hacB.
- (2R,3S)-3-Isopropylmalate => 4-Methyl-2-oxopentanoate. (2R,3S)-3-Isopropylmalate + NAD+ <=> 4-Methyl-2-oxopentanoate + CO2 + NADH + H+ (R10052, EC 1.1.1.85). Catalysed by 3-isopropylmalate dehydrogenase: leuB.
- 4-Methyl-2-oxopentanoate <=> L-Leucine. L-Leucine + 2-Oxoglutarate <=> 4-Methyl-2-oxopentanoate + L-Glutamate (R01090, EC 2.6.1.42). Catalysed by branched-chain amino acid aminotransferase: ilvE.
- 4-Methyl-2-oxopentanoate => 3-Methylbutanoyl-CoA. 4-Methyl-2-oxopentanoate + CoA + NAD+ <=> 3-Methylbutanoyl-CoA + CO2 + NADH + H+ (R01651, EC 1.2.1.25). Catalysed by dihydrolipoyl dehydrogenase: lpd, lpdA.
- L-Alanine <=> Pyruvate. L-Alanine + Glyoxylate <=> Pyruvate + Glycine (R00369, EC 2.6.1.44, 2.6.1.-). Catalysed by alanine-glyoxylate transaminase / serine-glyoxylate transaminase / serine-pyruvate transaminase: L103DPR2_01971; 2-aminoadipate transaminase: lysN.
- 2-(2'-Methylthio)ethylmalic acid <=> 3-(2'-Methylthio)ethylmalic acid (R08620, EC 4.2.1.170). Catalysed by 3-isopropylmalate/(R)-2-methylmalate dehydratase large subunit: dmdA_1, leuC, dmdA_3.
- Links 2-Oxo-5-methylthiopentanoic acid and Homomethionine. 2-Oxo-5-methylthiopentanoic acid + L-Amino acid <=> Homomethionine + 2-Oxo acid (R08622, EC 2.6.1.-). Catalysed by branched-chain amino acid aminotransferase: ilvE.
- 2-(3'-Methylthio)propylmalic acid <=> 3-(3'-Methylthio)propylmalic acid (R08624, EC 4.2.1.170). Catalysed by 3-isopropylmalate/(R)-2-methylmalate dehydratase large subunit: dmdA_1, leuC, dmdA_3.
- Links 2-Oxo-6-methylthiohexanoic acid and Dihomomethionine. 2-Oxo-6-methylthiohexanoic acid + L-Amino acid <=> Dihomomethionine + 2-Oxo acid (R08626, EC 2.6.1.-). Catalysed by branched-chain amino acid aminotransferase: ilvE.
- 2-(4'-Methylthio)butylmalic acid <=> 3-(4'-Methylthio)butylmalic acid (R08628, EC 4.2.1.170). Catalysed by 3-isopropylmalate/(R)-2-methylmalate dehydratase large subunit: dmdA_1, leuC, dmdA_3.
- 2-(5'-Methylthio)pentylmalic acid <=> 3-(5'-Methylthio)pentylmalic acid (R08634, EC 4.2.1.170). Catalysed by 3-isopropylmalate/(R)-2-methylmalate dehydratase large subunit: dmdA_1, leuC, dmdA_3.
- 2-(6'-Methylthio)hexylmalic acid <=> 3-(6'-Methylthio)hexylmalic acid (R08641, EC 4.2.1.170). Catalysed by 3-isopropylmalate/(R)-2-methylmalate dehydratase large subunit: dmdA_1, leuC, dmdA_3.
- 2-(7'-Methylthio)heptylmalic acid <=> 3-(7'-Methylthio)heptylmalic acid (R08645, EC 4.2.1.170). Catalysed by 3-isopropylmalate/(R)-2-methylmalate dehydratase large subunit: dmdA_1, leuC, dmdA_3.

## Modules complete in this genome
- Valine/isoleucine biosynthesis, pyruvate => valine / 2-oxobutanoate => isoleucine (M00019)
- Ornithine biosynthesis, glutamate => ornithine (M00028)
- Citrate cycle, first carbon oxidation, oxaloacetate => 2-oxoglutarate (M00010)
- Citrate cycle, second carbon oxidation, 2-oxoglutarate => oxaloacetate (M00011)
- Leucine biosynthesis, 2-oxoisovalerate => 2-oxoisocaproate (M00432)
- Pyruvate oxidation, pyruvate => acetyl-CoA (M00307)
